Alanine, aspartate and glutamate metabolism in Chloroflexota bacterium
Subsystem of 2026724.0 (lanl/friendlyNets), a genome-scale metabolic model of Chloroflexota bacterium. It holds 13 reactions and 16 genes.
The model file names no subsystems; reactions are grouped by the subsystem or pathway that their identifiers have in BiGG, VMH, KEGG or MetaCyc, so a group may be only a fragment of its pathway.

reaction | equation | compartment | EC | gene rule | PMID
L-Aspartic acid:oxygen oxidoreductase (deaminating) | O2 + H2O + L-Aspartate → H2O2 + NH3 + Oxaloacetate | cytosol | 1.4.3.16, 1.4.3.2 | UCE00040.1 | -
L-Aspartate:2-oxoglutarate aminotransferase | 2-Oxoglutarate + L-Aspartate ⇌ L-Glutamate + Oxaloacetate | cytosol | 2.6.1.1 | UCD97548.1 or UCE00610.1 or UCD98811.1 | -
L-glutamine:D-fructose-6-phosphate isomerase (deaminating) | L-Glutamine + D-fructose-6-phosphate ⇌ D-Glucosamine phosphate + L-Glutamate | cytosol | 2.6.1.16 | UCD98620.1 | -
L-Glutamate:NAD+ oxidoreductase (deaminating) | H2O + NAD + L-Glutamate ⇌ NADH + NH3 + 2-Oxoglutarate + H+ | cytosol | 1.4.1.2, 1.4.1.3, 1.4.1.4 | UCE01013.1 | -
4-Aminobutanoate:2-oxoglutarate aminotransferase | GABA + 2-Oxoglutarate ⇌ 4-Oxobutanoate + L-Glutamate | cytosol | 2.6.1.19 | UCD97833.1 | -
L-Glutamate:ammonia ligase (ADP-forming) | ATP + NH3 + L-Glutamate → ADP + Phosphate + L-Glutamine + H+ | cytosol | 6.3.1.2 | UCD97902.1 | -
L-Glutamine amidohydrolase | H2O + L-Glutamine → NH3 + L-Glutamate | cytosol | 3.5.1.2, 3.5.1.38, 6.3.5.4 | UCD98492.1 | -
L-Glutamate:NADP+ oxidoreductase (deaminating) | H2O + NADP + L-Glutamate ⇌ NADPH + NH3 + 2-Oxoglutarate + H+ | cytosol | 1.4.1.3, 1.4.1.4 | UCE01013.1 or UCD99221.1 or UCD97538.1 | -
L-Glutamate:NADP+ oxidoreductase (transaminating) | NADP + 2 L-Glutamate ⇌ NADPH + 2-Oxoglutarate + L-Glutamine + H+ | cytosol | 1.4.1.13 | UCD99221.1 or UCD97538.1 | -
(S)-1-pyrroline-5-carboxylate:NADP+ oxidoreductase | 2 H2O + NADP + 1-Pyrroline-5-carboxylate ⇌ NADPH + L-Glutamate + H+ | cytosol | 1.5.1.12 | UCD99058.1 or UCD99748.1 | -
L-Alanine:glyoxylate aminotransferase | Glyoxalate + L-Alanine ⇌ Pyruvate + Glycine | cytosol | 2.6.1.44 | UCD97750.1 | -
L-Alanine:NAD+ oxidoreductase (deaminating) | H2O + NAD + L-Alanine ⇌ NADH + NH3 + Pyruvate + H+ | cytosol | 1.4.1.1 | UCD97409.1 | -
Carbon-dioxide:ammonia ligase (ADP-forming,carbamate-phosphorylating) | H2O + 2 ATP + CO2 + NH3 → Carbamoylphosphate + 2 ADP + Phosphate + 3 H+ | cytosol | 6.3.4.16, 6.3.4.16- | UCE00272.1 | -

Genes: UCE00040.1, UCD97750.1, UCD98620.1, UCE01013.1, UCD97833.1, UCD97902.1, UCE00272.1, UCD98492.1, UCD99221.1, UCD97538.1, UCD97409.1, UCD97548.1, UCE00610.1, UCD98811.1, UCD99058.1, UCD99748.1